Histidine metabolism in an organism or community that the file does not name
Subsystem of Pseudomonas_SEED_model (YongNie-PKU/GSMM-models), a genome-scale metabolic model of an organism or community that the file does not name. It holds 20 reactions and 28 genes.
The model file names no subsystems; reactions are grouped by the subsystem or pathway that their identifiers have in BiGG, VMH, KEGG or MetaCyc, so a group may be only a fragment of its pathway.

1. 5-Amino-2-oxopentanoate:2-oxoglutarate aminotransferase (rxn02320_c0), EC 2.6.1.9
   2-Oxoglutarate + L-histidinol-phosphate <-> L-Glutamate + imidazole acetol-phosphate  (cytosol_0)
   Genes: QKJ34354.1 and QKJ36947.1

2. N-Formyl-L-glutamate amidohydrolase (rxn00375_c0), EC 3.5.1.68
   H2O + N-Formyl-L-glutamate <-> L-Glutamate + Formate  (cytosol_0)
   Genes: QKJ33858.1

3. N-Formimino-L-glutamate formiminohydrolase (rxn01639_c0), EC 3.5.3.8
   L-Glutamate + Formamide -> H2O + N-Formimino-L-glutamate  (cytosol_0)
   Genes: QKJ37985.1

4. N-Formimino-L-glutamate iminohydrolase (rxn01640_c0), EC 3.5.3.13
   H2O + N-Formimino-L-glutamate <-> NH3 + N-Formyl-L-glutamate  (cytosol_0)
   Genes: QKJ33849.1

5. 5-Formiminotetrahydrofolate:L-glutamate N-formiminotransferase (rxn01641_c0), EC 2.1.2.5
   L-Glutamate + 5-Formiminotetrahydrofolate <-> Tetrahydrofolate + N-Formimino-L-glutamate  (cytosol_0)
   Genes: QKJ33446.1

6. N-Formyl-L-aspartate amidohydrolase (rxn00376_c0), EC 3.5.1.15, 3.5.1.8
   H2O + N-Formyl-L-aspartate <-> L-Aspartate + Formate  (cytosol_0)
   Genes: QKJ36471.1

7. 1 5 phospho D ribosyl ATP diphosphate phospho alpha D ribosyl transferase (rxn00789_c0), EC 2.4.2.17
   ATP + PRPP -> PPi + H+ + Phosphoribosyl-ATP  (cytosol_0)
   Genes: unknown gene and QKJ38062.1

8. Phosphoribosyl-ATP pyrophosphohydrolase (rxn02834_c0), EC 3.6.1.31
   H2O + Phosphoribosyl-ATP -> PPi + 2 H+ + Phosphoribosyl-AMP  (cytosol_0)
   Genes: QKJ38195.1 and QKJ38196.1

9. 1-(5-phospho-D-ribosyl)-AMP 1,6-hydrolase (rxn02835_c0), EC 3.5.4.19
   H2O + Phosphoribosyl-AMP <-> phosphoribosylformiminoaicar-phosphate  (cytosol_0)
   Genes: (QKJ38195.1 and QKJ38196.1) or QKJ36352.1

10. N 5 Phospho D ribosylformimino 5 amino 1 5 phospho D ribosyl 4 imidazolecarboxamide ketol isomerase (rxn03175_c0), EC 5.3.1.16
   H+ + phosphoribosylformiminoaicar-phosphate <-> phosphoribulosylformimino-AICAR-phosphate  (cytosol_0)
   Genes: QKJ33817.1

11. Imidazole-glycerol-3-phosphate synthase (rxn03135_c0), EC 2.4.2.-, 4.1.3.-, 4.3.2.10
   L-Glutamine + phosphoribulosylformimino-AICAR-phosphate -> L-Glutamate + 2 H+ + D-erythro-imidazol-glycerol-phosphate + AICAR  (cytosol_0)
   Genes: unknown gene and QKJ33818.1

12. D-erythro-1-(Imidazol-4-yl)glycerol 3-phosphate hydro-lyase (rxn02473_c0), EC 4.2.1.19
   D-erythro-imidazol-glycerol-phosphate -> H2O + imidazole acetol-phosphate  (cytosol_0)
   Genes: QKJ33814.1

13. L-Histidinol-phosphate phosphohydrolase (rxn02160_c0), EC 3.1.3.15
   H2O + L-histidinol-phosphate -> Phosphate + L-Histidinol  (cytosol_0)
   Genes: QKJ38415.1

14. L-Histidinol:NAD+ oxidoreductase (rxn02159_c0), EC 1.1.1.23
   NAD + L-Histidinol <-> NADH + H+ + L-Histidinal  (cytosol_0)
   Genes: QKJ34353.1 or QKJ34353.1

15. L-Histidinal:NAD+ oxidoreductase (rxn00863_c0), EC 1.1.1.23
   H2O + NAD + L-Histidinal -> NADH + 2 H+ + L-Histidine  (cytosol_0)
   Genes: QKJ34353.1 or QKJ34353.1

16. L histidine ammonia lyase urocanate forming (rxn00867_c0), EC 4.3.1.3
   L-Histidine -> NH3 + Urocanate  (cytosol_0)
   Genes: QKJ33855.1 or QKJ33856.1

17. 4,5-Dihydro-4-oxo-5-imidazolepropanoate hydro-lyase (rxn02085_c0), EC 4.2.1.49
   H+ + 4-Imidazolone-5-propanoate <-> H2O + Urocanate  (cytosol_0)
   Genes: QKJ33850.1

18. L histidine carboxy lyase histamine forming (rxn00866_c0), EC 4.1.1.22, 4.1.1.28
   H+ + L-Histidine <-> CO2 + Histamine  (cytosol_0)
   Genes: QKJ37563.1

19. 4-imidazolone-5-propanoate amidohydrolase (rxn01642_c0), EC 3.5.2.7
   H2O + H+ + 4-Imidazolone-5-propanoate -> N-Formimino-L-glutamate  (cytosol_0)
   Genes: QKJ33857.1

20. Imidazole acetaldehyde:NAD+ oxidoreductase (rxn02853_c0), EC 1.2.1.3
   H2O + NAD + Imidazole acetaldehyde -> NADH + 2 H+ + 4-Imidazoleacetate  (cytosol_0)
   Genes: QKJ36314.1 or QKJ36309.1 or QKJ35757.1 or QKJ36252.1 or QKJ38241.1 or QKJ34173.1 or QKJ33307.1

Genes: QKJ34354.1, QKJ36947.1, QKJ33855.1, QKJ33856.1, QKJ33849.1, QKJ38062.1, QKJ38415.1, QKJ34353.1, QKJ33858.1, QKJ38195.1, QKJ38196.1, QKJ36352.1, QKJ33817.1, QKJ33857.1, QKJ36471.1, QKJ33818.1, QKJ36314.1, QKJ36309.1, QKJ35757.1, QKJ36252.1, QKJ38241.1, QKJ34173.1, QKJ33307.1, QKJ37985.1, QKJ33850.1, QKJ37563.1, QKJ33814.1, QKJ33446.1